Butanoate metabolism in Limosilactobacillus reuteri
Subsystem of Lactobacillus reuteri strain CSF8 (Tjmoutinho/Lactobacillus), a genome-scale metabolic model of Limosilactobacillus reuteri. It holds 3 reactions and 2 genes.
The model file names no subsystems; reactions are grouped by the subsystem or pathway that their identifiers have in BiGG, VMH, KEGG or MetaCyc, so a group may be only a fragment of its pathway.

- NAD + BDOH ⇌ NADH + H+ + ACTN in the cytosol. (R,R)-Butane-2,3-diol:NAD+ oxidoreductase (EC 1.1.1.4), encoded by 1598_._289_._peg_._442.
- ACTN ⇌ (S)-Acetoin in the cytosol. (R)-Acetoin racemase (EC 5.1.2.4), encoded by 1598_._289_._peg_._175.
- NAD + ACTN ⇌ NADH + H+ + DTYL in the cytosol. Acetoin:NAD+ oxidoreductase (EC 1.1.1.-, 1.1.1.304, 1.1.1.5), encoded by 1598_._289_._peg_._442.